Lysine metabolism in Listeria monocytogenes ATCC 19115
Subsystem of Listeria_monocytogenes_4b_F2365 (opencobra/cobratoolbox), a genome-scale metabolic model of Listeria monocytogenes ATCC 19115. It holds 8 reactions and 7 genes.

reaction | equation | compartment | EC | gene rule | PMID
Acetyl-L,L-diaminopimelate aminotransferase | 2-Oxoglutarate + N6-Acetyl-LL-2,6-diaminoheptanedioate <-> L-glutamate(1-) + N Acetyl L 2 amino 6 oxopimelate | cytosol | - | 265669.14.peg.1023 | -
N-acetyl-L,L-diaminopimelate deacetylase irreversible | H2O + N6-Acetyl-LL-2,6-diaminoheptanedioate -> acetate + LL-2,6-Diaminoheptanedioate | cytosol | - | 265669.14.peg.1029 | -
diaminopimelate epimerase | LL-2,6-Diaminoheptanedioate <-> meso-2,6-Diaminoheptanedioate | cytosol | 5.1.1.7 | 265669.14.peg.2026 | -
diaminopimelate decarboxylase | H+ + meso-2,6-Diaminoheptanedioate -> CO2 + L-lysinium(1+) | cytosol | 4.1.1.20 | 265669.14.peg.1967 | -
lysine decarboxylase | H+ + L-lysinium(1+) -> CO2 + 1,5-Diaminopentane | cytosol | 4.1.1.18 | 265669.14.peg.2662 | -
dihydrodipicolinate synthase | pyruvate + L-Aspartate 4-semialdehyde -> 2 H2O + H+ + 2,3-Dihydrodipicolinate | cytosol | - | 265669.14.peg.1445 | -
dihydrodipicolinate reductase (NADPH) | H+ + NADPH + 2,3-Dihydrodipicolinate -> NADP+ + 2,3,4,5-Tetrahydrodipicolinate | cytosol | 1.3.1.26 | 265669.14.peg.1921 | -
L-2-Amino-6-oxopimelate conversion to 2,3,4,5-Tetrahydrodipicolinate (spontaneous) | L-2-Amino-6-oxopimelate -> H2O + H+ + 2,3,4,5-Tetrahydrodipicolinate | cytosol | - | - | -